One subsystem of Path2Models BMID000000140743, a genome-scale metabolic model of Cellulomonas flavigena (strain ATCC 482 / DSM 20109 / NCIB 8073 / NRS 134): 39 reactions and 61 genes.
The model assigns no subsystems; reactions are grouped by the KEGG pathway of their KEGG reaction, so a group may be only a fragment of its pathway. Arrows are two-way because the pipeline did not curate directions.

- CoA + acetoacetyl-CoA(4-) <-> 2 acetyl-CoA(4-) in the intracellular. Acetyl-CoA:acetyl-CoA C-acetyltransferase (EC 2.3.1.16, 2.3.1.9), encoded by Cfla_2937.
- dihydrolipoylprotein + acetyl-CoA(4-) <-> CoA + [Dihydrolipoyllysine-residue acetyltransferase] S-acetyldihydrolipoyllysine in the intracellular. acetyl-CoA:enzyme N6-(dihydrolipoyl)lysine S-acetyltransferase (EC 2.3.1.12), encoded by Cfla_3380 or Cfla_1032 or Cfla_1337 or Cfla_2100 or Cfla_2147 or Cfla_3381 or Cfla_3382 or Cfla_3399.
- H(+) + [Dihydrolipoyllysine-residue acetyltransferase] S-acetyldihydrolipoyllysine + Thiamine diphosphate <-> 2-Hydroxyethyl-ThPP + Enzyme N6-(lipoyl)lysine in the intracellular. R03270 (EC 1.2.4.1), encoded by Cfla_2147 or Cfla_3381 or Cfla_3382 or Cfla_3399 or Cfla_1032 or Cfla_1337 or Cfla_2100 or Cfla_3380.
- H(+) + H(+) + pyruvate + Thiamine diphosphate <-> CO(2) + 2-Hydroxyethyl-ThPP in the intracellular. pyruvate:thiamin diphosphate acetaldehydetransferase (decarboxylating) (EC 1.2.4.1, 2.2.1.6, 4.1.1.1), encoded by Cfla_2147 or Cfla_3381 or Cfla_3382 or Cfla_3399 or Cfla_1163 or Cfla_1164 or Cfla_1032 or Cfla_1337 or Cfla_2100 or Cfla_3380.
- H(+) + oxaloacetate + GTP <-> CO(2) + GDP(2-) + phosphoenolpyruvate in the intracellular. GTP:oxaloacetate carboxy-lyase (adding GTP;phosphoenolpyruvate-forming) (EC 4.1.1.32), encoded by Cfla_0476 or Cfla_2248 or MetaCyc_GHDJ_480_MONOMER.
- H(+) + CO(2) + phosphoenolpyruvate + IDP <-> ITP(3-) + oxaloacetate in the intracellular. ITP:oxaloacetate carboxy-lyase (adding ITP; phosphoenolpyruvate-forming) (EC 4.1.1.32, 4.1.1.49), encoded by Cfla_0476 or Cfla_2248.
- H(+) + NADH(2-) + oxaloacetate <-> NAD(+) + (S)-malate in the intracellular. (S)-malate:NAD+ oxidoreductase (EC 1.1.1.299, 1.1.1.37, 1.1.1.38), encoded by Cfla_2522 or MetaCyc_GHDJ_2564_MONOMER.
- H2O + fumarate(2-) <-> (S)-malate in the intracellular. (S)-malate hydro-lyase (fumarate-forming) (EC 4.2.1.2), encoded by Cfla_0959 or MetaCyc_GHDJ_972_MONOMER.
- NAD(+) + (S)-malate <-> NADH(2-) + CO(2) + pyruvate in the intracellular. (S)-malate:NAD+ oxidoreductase (decarboxylating) (EC 1.1.1.38, 1.1.1.39, 1.1.1.40, 4.1.1.3), encoded by Cfla_2803 or MetaCyc_GHDJ_2849_MONOMER.
- H(+) + oxaloacetate + phosphate <-> CO(2) + H2O + phosphoenolpyruvate in the intracellular. phosphate:oxaloacetate carboxy-lyase (adding phosphate;phosphoenolpyruvate-forming) (EC 4.1.1.31), encoded by Cfla_2248 or Cfla_0476.
- H2O + pyruvate + Ubiquinone <-> CO(2) + acetate + Ubiquinol in the intracellular. pyruvate:ubiquinone oxidoreductase (EC 1.2.5.1), encoded by Cfla_3196.
- acetyl phosphate(2-) + ADP <-> acetate + ATP in the intracellular. ATP:acetate phosphotransferase (EC 2.7.2.1, 2.7.2.15), encoded by Cfla_2578 or MetaCyc_GHDJ_2620_MONOMER.
- H(+) + acetate + ATP <-> diphosphate(3-) + acetyl AMP in the intracellular. ATP:acetate adenylyltransferase (EC 6.2.1.1), encoded by Cfla_1381 or Cfla_2810.
- H(+) + AMP + acetyl-CoA(4-) <-> CoA + acetyl AMP in the intracellular. acetyl adenylate:CoA acetyltransferase (EC 6.2.1.1), encoded by Cfla_1381 or Cfla_2810.
- pyruvate + ATP + phosphate <-> H(+) + diphosphate(3-) + AMP + phosphoenolpyruvate in the intracellular. ATP:pyruvate,phosphate phosphotransferase (EC 2.7.9.1), encoded by Cfla_2207 or MetaCyc_GHDJ_2245_MONOMER.
- pyruvate + ATP <-> H(+) + ADP + phosphoenolpyruvate in the intracellular. ATP:pyruvate 2-O-phosphotransferase (EC 2.7.1.40), encoded by Cfla_1980 or Cfla_1461 or Cfla_0459 or MetaCyc_GHDJ_2013_MONOMER.
- H2O + pyruvate + ATP <-> 2 H(+) + AMP + phosphoenolpyruvate + phosphate in the intracellular. ATP:pyruvate,water phosphotransferase (EC 2.7.9.2), encoded by Cfla_0459 or Cfla_1980 or MetaCyc_GHDJ_463_MONOMER.
- pyruvate + ribonucleoside triphosphate <-> ribonucleoside diphosphate + phosphoenolpyruvate in the intracellular. NTP:pyruvate O2-phosphotransferase (EC 2.7.1.40), encoded by Cfla_1980 or Cfla_0459.
- CO(2) + ADP + phosphoenolpyruvate <-> ATP + oxaloacetate in the intracellular. ATP:oxaloacetate carboxy-lyase (transphosphorylating;phosphoenolpyruvate-forming) (EC 4.1.1.49), encoded by Cfla_0476 or Cfla_2248.
- H(+) + FAD + (S)-malate <-> H(+) + FADH2 + oxaloacetate in the intracellular. (S)-Malate:(acceptor) oxidoreductase (EC 1.1.5.4, 1.1.99.16), encoded by Cfla_1908.
- pyruvate + (S)-malate <-> (S)-lactate + oxaloacetate in the intracellular. (S)-Lactate:oxaloacetate oxidoreductase (EC 1.1.99.7), encoded by Cfla_1564.
- H(+) + NADH(2-) + pyruvate <-> (S)-lactate + NAD(+) in the intracellular. (S)-Lactate:NAD+ oxidoreductase (EC 1.1.1.27), encoded by Cfla_1564 or MetaCyc_GHDJ_1588_MONOMER.
- 2 H(+) + pyruvate + 2 ferrocytochrome c <-> (S)-lactate + 2 ferricytochrome c in the intracellular. (S)-Lactate:ferricytochrome-c 2-oxidoreductase (EC 1.1.2.3), encoded by Cfla_1564.
- H2O + (S)-lactaldehyde + NAD(+) <-> 2 H(+) + NADH(2-) + (S)-lactate in the intracellular. (S)-lactaldehyde:NAD+ oxidoreductase (EC 1.2.1.-, 1.2.1.21, 1.2.1.22), encoded by MetaCyc_GHDJ_1550_MONOMER.
- H(+) + NADH(2-) + Enzyme N6-(lipoyl)lysine <-> dihydrolipoylprotein + NAD(+) in the intracellular. enzyme N6-(dihydrolipoyl)lysine:NAD+ oxidoreductase (EC 1.8.1.4), encoded by Cfla_1032 or Cfla_1337 or Cfla_2100 or Cfla_1219 or Cfla_2101 or Cfla_2147 or Cfla_3380 or Cfla_3381 or Cfla_3382 or Cfla_3399.
- H(+) + NADH(2-) + acetyl-CoA(4-) <-> CoA + acetaldehyde + NAD(+) in the intracellular. acetaldehyde:NAD+ oxidoreductase (CoA-acetylating) (EC 1.2.1.10), encoded by Cfla_1049 or MetaCyc_GHDJ_1519_MONOMER or MetaCyc_GHDJ_2484_MONOMER or MetaCyc_GHDJ_2621_MONOMER.
- H2O + acetaldehyde + NAD(+) <-> 2 H(+) + NADH(2-) + acetate in the intracellular. Acetaldehyde:NAD+ oxidoreductase (EC 1.17.1.4, 1.2.1.18, 1.2.1.19, 1.2.1.21, 1.2.1.22, 1.2.1.24, 1.2.1.28, 1.2.1.3, 1.2.1.31, 1.2.1.32, 1.2.1.36, 1.2.1.39, 1.2.1.41, 1.2.1.46, 1.2.1.47, 1.2.1.48, 1.2.1.5, 1.2.1.69, 1.2.1.8, 1.5.1.12), encoded by MetaCyc_GHDJ_1519_MONOMER or MetaCyc_GHDJ_2484_MONOMER or MetaCyc_GHDJ_2621_MONOMER.
- acetyl phosphate(2-) + phosphate <-> diphosphate(3-) + acetate in the intracellular. diphosphate:acetate phosphotransferase (EC 2.7.2.12), encoded by Cfla_2578.
- CoA + acetate + ATP <-> acetyl-CoA(4-) + ADP + phosphate in the intracellular. Acetate:CoA ligase (ADP-forming) (EC 6.2.1.13), encoded by Cfla_1381 or Cfla_2810.
- H2O + acetyl-CoA(4-) + 3-methyl-2-oxobutanoate <-> H(+) + CoA + (2S)-2-isopropylmalate(2-) in the intracellular. acetyl-CoA:3-methyl-2-oxobutanoate C-acetyltransferase (thioester-hydrolysing, carboxymethyl-forming) (EC 2.3.3.13, 4.1.3.12), encoded by Cfla_1170 or Cfla_2190 or MetaCyc_GHDJ_1187_MONOMER or MetaCyc_GHDJ_2228_MONOMER.
- CoA + acetyl phosphate(2-) <-> acetyl-CoA(4-) + phosphate in the intracellular. acetyl-CoA:phosphate acetyltransferase (EC 2.3.1.8), encoded by Cfla_2577 or MetaCyc_GHDJ_2619_MONOMER.
- CoA + pyruvate <-> acetyl-CoA(4-) + formate in the intracellular. Acetyl-CoA:formate C-acetyltransferase (EC 1.97.1.4, 2.3.1.54), encoded by Cfla_1721 or Cfla_1032 or Cfla_1337 or Cfla_2100 or Cfla_2147 or Cfla_3380 or Cfla_3381 or Cfla_3382 or Cfla_3399 or MetaCyc_GHDJ_1748_MONOMER.
- H2O + acetyl-CoA(4-) + glyoxylate <-> H(+) + CoA + (S)-malate in the intracellular. acetyl-CoA:glyoxylate C-acetyltransferase (thioester-hydrolysing, carboxymethyl-forming) (EC 2.3.3.9, 4.1.3.2), encoded by Cfla_0074 or MetaCyc_GHDJ_77_MONOMER.
- H(+) + oxaloacetate + NADPH <-> NADP(+) + (S)-malate in the intracellular. (S)-malate:NADP+ oxidoreductase (EC 1.1.1.299, 1.1.1.82), encoded by Cfla_2522.
- CO(2) + pyruvate + NADPH <-> NADP(+) + (S)-malate in the intracellular. (S)-Malate:NADP+ oxidoreductase(oxaloacetate-decarboxylating) (EC 1.1.1.38, 1.1.1.39, 1.1.1.40, 4.1.1.3), encoded by MetaCyc_GHDJ_2849_MONOMER.
- H(+) + malonyl-CoA(5-) + ADP + phosphate <-> acetyl-CoA(4-) + ATP + bicarbonate in the intracellular. Acetyl-CoA:carbon-dioxide ligase (ADP-forming) (EC 6.4.1.2), encoded by Cfla_1034.
- H(+) + CO(2) + reduced ferredoxin + acetyl-CoA(4-) <-> CoA + oxidized ferredoxin + pyruvate in the intracellular. pyruvate:ferredoxin 2-oxidoreductase (CoA-acetylating) (EC 1.2.7.-, 1.2.7.1), encoded by Cfla_1032 or Cfla_1337 or Cfla_1721 or Cfla_2100 or Cfla_2147 or Cfla_3380 or Cfla_3381 or Cfla_3382 or Cfla_3399.
- H(+) + NADH(2-) + pyruvate <-> (R)-lactate + NAD(+) in the intracellular. (R)-Lactate:NAD+ oxidoreductase (EC 1.1.1.28), encoded by MetaCyc_GHDJ_1595_MONOMER.
- succinate(2-) + Ubiquinone <-> Ubiquinol + fumarate(2-) in the intracellular. Succinate:ubiquinone oxidoreductase (EC 1.3.5.1), encoded by Cfla_1014 or Cfla_1015 or Cfla_1016 or Cfla_1017 or Cfla_1916 or Cfla_1917 or Cfla_1918.

Genes: Cfla_2147, Cfla_3381, Cfla_3382, Cfla_3399, Cfla_1163, Cfla_1164, Cfla_1032, Cfla_1337, Cfla_2100, Cfla_3380, Cfla_1564, MetaCyc_GHDJ_1588_MONOMER, Cfla_1980, Cfla_1461, Cfla_0459, MetaCyc_GHDJ_2013_MONOMER, Cfla_1219, Cfla_2101, Cfla_0476, Cfla_2248, MetaCyc_GHDJ_480_MONOMER, Cfla_0959, MetaCyc_GHDJ_972_MONOMER, Cfla_2522, MetaCyc_GHDJ_2564_MONOMER, Cfla_2937, Cfla_1170, Cfla_2190, MetaCyc_GHDJ_1187_MONOMER, MetaCyc_GHDJ_2228_MONOMER, Cfla_1049, MetaCyc_GHDJ_1519_MONOMER, MetaCyc_GHDJ_2484_MONOMER, MetaCyc_GHDJ_2621_MONOMER, Cfla_2577, MetaCyc_GHDJ_2619_MONOMER, Cfla_2578, MetaCyc_GHDJ_2620_MONOMER, Cfla_2207, MetaCyc_GHDJ_2245_MONOMER, MetaCyc_GHDJ_463_MONOMER, Cfla_2803, MetaCyc_GHDJ_2849_MONOMER, Cfla_1721, MetaCyc_GHDJ_1748_MONOMER, Cfla_1908, Cfla_0074, MetaCyc_GHDJ_77_MONOMER, Cfla_3196, Cfla_1381, Cfla_2810, Cfla_1034, Cfla_1014, Cfla_1015, Cfla_1016, Cfla_1017, Cfla_1916, Cfla_1917, Cfla_1918, MetaCyc_GHDJ_1550_MONOMER, MetaCyc_GHDJ_1595_MONOMER

Subsystem: Pyruvate metabolism